# De Novo Triacylglycerol Biosynthesis TG(8:0/19:0/i-15:0) (SMP0037295, PW038198)

Organism: Homo sapiens
Category: Metabolic

## Summary
A triglyceride (TG, triacylglycerol, TAG, or triacylglyceride) is an ester derived from glycerol and three fatty acids. Triglycerides are the main constituents of body fat in humans and other animals, as well as vegetable fat. They are also present in the blood to enable the bidirectional transference of adipose fat and blood glucose from the liver, and are a major component of human skin oils. (Wikipedia) De novo biosynthesis of triglycerides is also known as the phosphatidic acid pathway, and it is mainly associated with the liver and adipose tissue. All membrane-localized enzymes are coloured dark green in the image. First, dihydroxyacetone phosphate (or glycerone phosphate) from glycolysis is used by the cytosolic enzyme glycerol-3-phosphate dehydrogenase [NAD(+)] to synthesize sn-glycerol 3-phosphate. Second, the mitochondrial outer membrane enzyme glycerol-3-phosphate acyltransferase esterifies an acyl-group to the sn-1 position of sn-glycerol 3-phosphate to form 1-acyl-sn-glycerol 3-phosphate (lysophosphatidic acid or LPA). The next three steps are localized to the endoplasmic reticulum membrane. The enzyme 1-acyl-sn-glycerol-3-phosphate acyltransferase converts LPA into phosphatidic acid (1,2-diacyl-sn-glycerol 3-phosphate) by esterifying an acyl-group to the sn-2 position of the glycerol backbone. Next, magnesium-dependent phosphatidate phosphatase catalyzes the conversion of phosphatidic acid into diacylglycerol. Last, the enzyme diacylglycerol O-acyltransferase synthesizes triacylglycerol from diacylglycerol and a fatty acyl-CoA.

## Reactions and transport
1. NADH + Dihydroxyacetone phosphate + Hydrogen Ion => NAD + Glycerol 3-phosphate; enzyme: Glycerol-3-phosphate dehydrogenase [NAD(+)], cytoplasmic (GPD1)
2. Octanoyl-CoA + Glycerol 3-phosphate => Coenzyme A + LPA(8:0/0:0); enzyme: Glycerol-3-phosphate acyltransferase 1, mitochondrial (GPAM)
3. LPA(8:0/0:0) + Nonadecanoyl-CoA => Coenzyme A + PA(8:0/19:0); enzyme: 1-acyl-sn-glycerol-3-phosphate acyltransferase alpha (AGPAT1)
4. Water + PA(8:0/19:0) => DG(8:0/19:0/0:0) + Phosphate; enzyme: Phosphatidate phosphatase LPIN1 (LPIN1)
5. Isopentadecanoyl-CoA + DG(8:0/19:0/0:0) => Coenzyme A + TG(8:0/19:0/i-15:0); enzyme: Diacylglycerol O-acyltransferase 1 (DGAT1)

## Linked pathways
Glycolysis via Dihydroxyacetone phosphate

## Proteins
Glycerol-3-phosphate acyltransferase 1, mitochondrial (GPAM, Q9HCL2); Glycerol-3-phosphate dehydrogenase [NAD(+)], cytoplasmic (GPD1, P21695); 1-acyl-sn-glycerol-3-phosphate acyltransferase alpha (AGPAT1, Q99943); Diacylglycerol O-acyltransferase 1 (DGAT1, O75907); Phosphatidate phosphatase LPIN1 (LPIN1, Q14693)

## Metabolites
Coenzyme A; DG(8:0/19:0/0:0); Dihydroxyacetone phosphate; Glycerol 3-phosphate; Hydrogen Ion; Isopentadecanoyl-CoA; LPA(8:0/0:0); NAD; NADH; Nonadecanoyl-CoA; Octanoyl-CoA; PA(8:0/19:0); Phosphate; TG(8:0/19:0/i-15:0); Water

## References
PMID 18238778, PMID 21873652, PMID 16214399, PMID 8944226, PMID 24549054, PMID 7772607, PMID 14702039, PMID 17974005